Pathway: Arginine and proline metabolism - Erythrobacter sp. SDW2
KEGG pathway erys00330
Organism: Erythrobacter sp. SDW2 (Prokaryotes > Bacteria > Alphaproteobacteria > Erythrobacter)
Genes are placed on KEGG's reference pathway by orthology. The organism may not use every step.
Only part of this genome's gene assignments is listed here.
Class: Metabolism > Amino acid metabolism

## Proline degradation, proline => glutamate (module M00970, complete in this genome)
1. L-Proline => (S)-1-Pyrroline-5-carboxylate. L-Proline + Quinone <=> (S)-1-Pyrroline-5-carboxylate + Hydroquinone (R01253, EC 1.5.5.2). Catalysed by RHH-type transcriptional regulator, proline utilization regulon repressor / proline dehydrogenase / delta 1-pyrroline-5-carboxylate dehydrogenase: putA (LY632_04145).
2. (S)-1-Pyrroline-5-carboxylate <=> L-Glutamate 5-semialdehyde. L-Glutamate 5-semialdehyde <=> (S)-1-Pyrroline-5-carboxylate + H2O (R03314). Non-enzymatic.
3. L-Glutamate 5-semialdehyde => L-Glutamate. L-Glutamate 5-semialdehyde + NADP+ + H2O <=> L-Glutamate + NADPH + H+ (R13148, EC 1.2.1.88). Catalysed by RHH-type transcriptional regulator, proline utilization regulon repressor / proline dehydrogenase / delta 1-pyrroline-5-carboxylate dehydrogenase: putA.

## Further reactions
N-Succinyl-L-glutamate 5-semialdehyde => N-Succinyl-L-glutamate. N-Succinyl-L-glutamate 5-semialdehyde + NAD+ + H2O <=> N-Succinyl-L-glutamate + NADH + H+ (R05049, EC 1.2.1.71). Catalysed by succinylglutamic semialdehyde dehydrogenase: astD (LY632_11330).
L-Glutamate => L-Glutamyl 5-phosphate. ATP + L-Glutamate <=> ADP + L-Glutamyl 5-phosphate (R00239, EC 2.7.2.11). Catalysed by glutamate 5-kinase: proB (LY632_07575), proB (LY632_12375).
4-Guanidinobutanamide => 4-Guanidinobutanoate. 4-Guanidinobutanamide + H2O <=> 4-Guanidinobutanoate + Ammonia (R03180, EC 3.5.1.4). Catalysed by amidase: LY632_06790, LY632_13115.
N-Carbamoylputrescine => Putrescine. N-Carbamoylputrescine + H2O <=> Putrescine + CO2 + Ammonia (R01152, EC 3.5.1.53). Catalysed by N-carbamoylputrescine amidase: aguB (LY632_04330).
L-Glutamate 5-semialdehyde => L-Glutamate. L-Glutamate 5-semialdehyde + NAD+ + H2O <=> L-Glutamate + NADH + H+ (R00245, EC 1.2.1.88). Catalysed by RHH-type transcriptional regulator, proline utilization regulon repressor / proline dehydrogenase / delta 1-pyrroline-5-carboxylate dehydrogenase: putA.
(S)-1-Pyrroline-5-carboxylate => L-Glutamate. (S)-1-Pyrroline-5-carboxylate + NAD+ + 2 H2O <=> L-Glutamate + NADH + H+ (R00707, EC 1.2.1.88). Catalysed by RHH-type transcriptional regulator, proline utilization regulon repressor / proline dehydrogenase / delta 1-pyrroline-5-carboxylate dehydrogenase: putA.
L-4-Hydroxyglutamate semialdehyde => L-erythro-4-Hydroxyglutamate. L-erythro-4-Hydroxyglutamate + NADH + H+ <=> L-4-Hydroxyglutamate semialdehyde + NAD+ + H2O (R05051, EC 1.2.1.88). Catalysed by RHH-type transcriptional regulator, proline utilization regulon repressor / proline dehydrogenase / delta 1-pyrroline-5-carboxylate dehydrogenase: putA.
L-1-Pyrroline-3-hydroxy-5-carboxylate => L-erythro-4-Hydroxyglutamate. L-1-Pyrroline-3-hydroxy-5-carboxylate + NAD+ + 2 H2O <=> L-erythro-4-Hydroxyglutamate + NADH + H+ (R04444, EC 1.2.1.88). Catalysed by RHH-type transcriptional regulator, proline utilization regulon repressor / proline dehydrogenase / delta 1-pyrroline-5-carboxylate dehydrogenase: putA.
L-1-Pyrroline-3-hydroxy-5-carboxylate => L-erythro-4-Hydroxyglutamate. L-1-Pyrroline-3-hydroxy-5-carboxylate + NADP+ + 2 H2O <=> L-erythro-4-Hydroxyglutamate + NADPH + H+ (R04445, EC 1.2.1.88). Catalysed by RHH-type transcriptional regulator, proline utilization regulon repressor / proline dehydrogenase / delta 1-pyrroline-5-carboxylate dehydrogenase: putA.
Peptide => L-Proline. Peptide + H2O <=> L-Proline + Peptide (R00135, EC 3.4.11.5). Catalysed by proline iminopeptidase: pip (LY632_08290).

## Modules complete in this genome
Proline biosynthesis, glutamate => proline (M00015)
Proline degradation, proline => glutamate (M00970)
